SRR9220300.asm1 (Gibbons-Lab/2021_microbiome_course_data): Alanine and Aspartate Metabolism
Organism: an organism or community that the file does not name
7 reactions and 11 genes.
The model file names no subsystems; reactions are grouped by the subsystem or pathway that their identifiers have in BiGG, VMH, KEGG or MetaCyc, so a group may be only a fragment of its pathway.

1. Alanine racemase, EC 5.1.1.1
   L-Alanine ⇌ D-Alanine  (cytosol)
   Genes: k141_72_2 or k141_73_155
   Rhea 20249, 20250; KEGG R00401; MetaNetX MNXR95693

2. L-alanine transaminase, EC 2.6.1.2
   2-Oxoglutarate + L-Alanine ⇌ L-Glutamate + Pyruvate  (cytosol)
   Genes: k141_11_48 or k141_15_12 or k141_49_47 or k141_79_22
   Rhea 19453, 19454; KEGG R00258; MetaNetX MNXR95698

3. Aspartate transaminase, EC 2.6.1.1
   2-Oxoglutarate + L-Aspartate ⇌ L-Glutamate + Oxaloacetate  (cytosol)
   Genes: k141_11_48 or k141_25_20 or k141_49_47 or k141_79_22
   Rhea 21824, 21825; KEGG R00355; MetaNetX MNXR96079

4. L-asparaginase, EC 3.5.1.1, 3.5.1.38, 3.5.5.4
   L-Asparagine + H2O → L-Aspartate + Ammonium  (cytosol)
   Genes: k141_60_21 or k141_73_149
   Rhea 21016, 21017; KEGG R00485; MetaNetX MNXR96056

5. Asparagine synthase (glutamine-hydrolysing), EC 6.3.5.4
   L-Aspartate + ATP + L-Glutamine + H2O → AMP + L-Asparagine + L-Glutamate + H+ + Diphosphate  (cytosol)
   Genes: k141_60_21
   Rhea 12228, 12229; KEGG R00578; MetaNetX MNXR96059

6. L-aspartate oxidase, EC 1.4.3.16, 1.4.3.2
   L-Aspartate + H2O + O2 → Hydrogen peroxide + Ammonium + Oxaloacetate  (cytosol)
   Genes: k141_54_94
   Rhea 19025, 19026; KEGG R00357; MetaNetX MNXR96088

7. L-aspartase, EC 4.3.1.1
   L-Aspartate → Fumarate + Ammonium  (cytosol)
   Genes: k141_72_90
   Rhea 16601, 16602; KEGG R00490; MetaNetX MNXR96099

Genes: k141_72_2, k141_73_155, k141_11_48, k141_15_12, k141_49_47, k141_79_22, k141_60_21, k141_73_149, k141_54_94, k141_72_90, k141_25_20